blankName (QuantitativeBiology/ai-hackathon-humangem): Miscellaneous
Organism: Homo sapiens
80 reactions and 95 genes.

1. carbonate hydro-lyase (carbon-dioxide-forming), EC 4.2.1.1
   CO2 + H2O <=> H+ + HCO3-  (extracellular)
   Genes: CA12 or CA2 or CA9 or CA14 or CA6 or CA4
   Evidence: PMID 10938543, 11493685, 12713833, 12747791, 14640555, 17259996, 17504134, 17826101, 7011879, 7672338

2. carbonate hydro-lyase (carbon-dioxide-forming), EC 4.2.1.1
   CO2 + H2O <=> H+ + HCO3-  (cytosol)
   Genes: CA2 or CA1 or CA3 or CA7 or CA13

3. methanol:hydrogen-peroxide oxidoreductase, EC 1.11.1.6, 1.11.1.7
   H2O2 + methanol => formaldehyde + 2 H2O  (cytosol)
   Genes: PRDX6 or EPX or CAT or PXDN or LPO
   Evidence: PMID 12054464

4. methanol:NAD+ oxidoreductase, EC 1.1.1.244
   methanol + NAD+ => formaldehyde + H+ + NADH  (cytosol)
   Genes: ADHFE1 or ADH6 or PTGR3 or ADH1A or ADH7 or ADH1B or ADH5 or ADH4 or ADH1C

5. MAR05127
   NH4+ <=> H+ + NH3  (cytosol)

6. MAR05128
   NH4+ <=> H+ + NH3  (extracellular)

7. Triphosphate phosphohydrolase, EC 3.6.1.25
   H2O + triphosphate => H+ + Pi + PPi  (cytosol)
   Evidence: PMID 11278456

8. diphosphate phosphohydrolase
   H2O + PPi => H+ + 2 Pi  (nucleus)
   Genes: LHPP or PPA2 or PRUNE1 or PPA1

9. Triphosphate phosphohydrolase
   H2O + triphosphate => H+ + Pi + PPi  (mitochondria)

10. MAR08752, EC 1.11.1.7, 1.11.1.8, 1.11.2.2
   H2O2 + methanol => formaldehyde + 2 H2O  (lysosome)
   Genes: MPO or TPO or PRDX6 or EPX or LPO

11. Ferredoxin:NADP+ oxidoreductase, EC 1.18.1.2
   H+ + NADP+ + 2 reduced ferredoxin <=> NADPH + 2 oxidized ferredoxin  (mitochondria)
   Genes: FDXR

12. Thioredoxin (Ubiquinone 10) Reductase (NADPH), EC 1.8.1.9
   H+ + NADPH + ubiquinone => NADP+ + ubiquinol  (cytosol)
   Genes: TXNRD1
   Evidence: PMID 12435734, 8577704, 8999974

13. Thioredoxin (Ubiquinone 10) Reductase (NADH), EC 1.8.1.9
   H+ + NADH + ubiquinone => NAD+ + ubiquinol  (cytosol)
   Genes: TXNRD1
   Evidence: PMID 12435734, 8577704, 8999974

14. Steroyl Coenzyme A, Hydrogen-Donor:Oxygen Oxidoreductase Polyunsaturated Fatty Acid Biosynthesis, EC 1.14.19.1
   2 ferrocytochrome B5 + 2 H+ + O2 + palmitoyl-CoA => 2 ferricytochrome B5 + 2 H2O + palmitoleoyl-CoA  (cytosol)
   Genes: SCD or SCD5
   Evidence: PMID 15907797, 17530838, 18286258

15. Steroyl Coenzyme A, Hydrogen-Donor:Oxygen Oxidoreductase Polyunsaturated Fatty Acid Biosynthesis, EC 1.14.19.1
   2 ferrocytochrome B5 + 2 H+ + O2 + stearoyl-CoA => 2 ferricytochrome B5 + 2 H2O + oleoyl-CoA  (cytosol)
   Genes: SCD or SCD5
   Evidence: PMID 15907797, 17530838, 18286258

16. 2-Amino-4-Hydroxy-6- (Erythro-1, 2, 3-Trihydroxypropyl) Dihydropteridine Triphosphate Phosphohydrolase (Alkaline Optimum), EC 3.1.3.1
   3 H2O + 6-[(1S,2R)-1,2-dihydroxy-3-triphosphooxypropyl]-7,8-dihydropterin <=> dihydroneopterin + 2 H+ + 3 Pi  (extracellular)
   Genes: ALPL
   Evidence: PMID 1730777

17. 3, 4-Dihydroxymandelaldehyde:NAD+ Oxidoreductase Tyrosine Metabolism, EC 1.2.1.5
   H2O + NAD+ + 3,4-dihydroxymandelaldehyde <=> 2 H+ + NADH + 3,4-dihydroxymandelate  (mitochondria)
   Genes: ALDH3B1 or ALDH3A1 or ALDH3B2 or ALDH1A3
   Evidence: PMID 10424772, 11958479, 3466164

18. 3, 4-Dihydroxymandelaldehyde:NADP+ Oxidoreductase Tyrosine Metabolism, EC 1.2.1.5
   H2O + NADP+ + 3,4-dihydroxymandelaldehyde => 2 H+ + NADPH + 3,4-dihydroxymandelate  (mitochondria)
   Genes: ALDH3B1 or ALDH3A1 or ALDH3B2 or ALDH1A3
   Evidence: PMID 11790142, 12604221

19. 3-Methoxy-4-Hydroxyphenylacetaldehyde:NAD+ Oxidoreductase Tyrosine Metabolism, EC 1.2.1.5
   H2O + NAD+ + 3-methoxy-4-hydroxyphenylacetaldehyde <=> 2 H+ + NADH + homovanillate  (mitochondria)
   Genes: ALDH3B1 or ALDH3A1 or ALDH3B2 or ALDH1A3
   Evidence: PMID 17379813, 18621017

20. 3-Methoxy-4-Hydroxyphenylacetaldehyde:NADP+ Oxidoreductase Tyrosine Metabolism, EC 1.2.1.5
   H2O + NADP+ + 3-methoxy-4-hydroxyphenylacetaldehyde => 2 H+ + NADPH + homovanillate  (mitochondria)
   Genes: ALDH3B1 or ALDH3A1 or ALDH3B2 or ALDH1A3
   Evidence: PMID 1898068

21. 3-Methoxy-4-Hydroxyphenylglycolaldehyde:NAD+ Oxidoreductase Tyrosine Metabolism, EC 1.2.1.5
   H2O + NAD+ + 3-methoxy-4-hydroxyphenylglycolaldehyde <=> 2 H+ + NADH + vanillylmandelate  (mitochondria)
   Genes: ALDH3B1 or ALDH3A1 or ALDH3B2 or ALDH1A3
   Evidence: PMID 17379813, 18621017

22. 3-Methoxy-4-Hydroxyphenylglycolaldehyde:NADP+ Oxidoreductase Tyrosine Metabolism, EC 1.2.1.5
   H2O + NADP+ + 3-methoxy-4-hydroxyphenylglycolaldehyde => 2 H+ + NADPH + vanillylmandelate  (mitochondria)
   Genes: ALDH3B1 or ALDH3A1 or ALDH3B2 or ALDH1A3
   Evidence: PMID 17379813, 18621017

23. Uroporphyrinogen I Carboxy-Lyase, EC 4.1.1.37
   4 H+ + uroporphyrinogen I <=> 4 CO2 + coproporphyrinogen I  (extracellular)
   Genes: UROD
   Evidence: PMID 17360334

24. Sterol O-Acyltransferase, EC 2.3.1.26
   cholesterol + (2E)-hexadecenoyl-CoA => cholesterol-ester-palmn + CoA  (endoplasmic reticulum)
   Genes: SOAT1 or SOAT2
   Evidence: PMID 2760547, 7822296, 9242919

25. Glycerol-3-Phosphate 1-O-Acyltransferase, EC 2.3.1.15
   sn-glycerol-3-phosphate + (2E)-hexadecenoyl-CoA => 1-acylglycerol-3P-palmn + CoA  (cytosol)
   Genes: GPAT3 or GPAT4
   Evidence: PMID 12573444, 17170135, 17389595

26. D-Galactosyl-N-Acetyl-D-Galactosaminyl- (N-Acetylneuraminyl)-D- Galactosyl-D-Glucosylceramide Galactohydrolase, EC 3.2.1.23
   H2O + GM1 => galactose + GM2  (extracellular)
   Genes: GLB1
   Evidence: PMID 12133002, 4475632, 5810070

27. 2-Deoxyuridine 5-Diphosphate:Oxidized-Thioredoxin 2-Oxidoreductase, EC 1.17.4.1
   dADP + H2O + oxidized thioredoxin => ADP + thioredoxin  (mitochondria)
   Genes: (RRM2B and TXN2 and RRM1 and RRM2) or (RRM2B and TXN and RRM1 and RRM2)
   Evidence: PMID 5553404, 5671058

28. 2-Deoxyuridine 5-Diphosphate:Oxidized-Thioredoxin 2-Oxidoreductase, EC 1.17.4.1
   dGDP + H2O + oxidized thioredoxin => GDP + thioredoxin  (mitochondria)
   Genes: (RRM2B and TXN2 and RRM1 and RRM2) or (RRM2B and TXN and RRM1 and RRM2)
   Evidence: PMID 5553404, 5671058

29. Long-Chain-Acyl Coenzyme A Dehydrogenase, EC 2.3.1.86
   gamma-linolenoyl-CoA + 4 H+ + 2 malonyl-CoA + 2 NADPH + 2 O2 => 4 CO2 + 2 CoA + dihomo-gamma-linolenoyl-CoA + 2 H2O + 2 NADP+  (endoplasmic reticulum)

30. Dihydrolipoyl Dehydrogenase, EC 1.8.1.4
   H+ + H2O2 + thiocyanate <=> H2O + hypothiocyanite  (extracellular)
   Genes: LPO
   Evidence: PMID 11013238, 9665099

31. Dihydrolipoyl Dehydrogenase, EC 1.8.1.4
   H+ + H2O2 + thiocyanate <=> H2O + hypothiocyanite  (lysosome)
   Genes: MPO or PRDX6
   Evidence: PMID 11013238, 9665099

32. MAR02639
   H2O + beta-casomorphin <=> isoleucine + beta-casomorphin (1-6)  (extracellular)
   Genes: ACE2
   Evidence: PMID 10969042, 11815627

33. MAR02641, EC 3.1.6.2
   H2O + neocasomorphin <=> isoleucine + neocasomorphin (1-5)  (extracellular)
   Genes: ACE2
   Evidence: PMID 10969042, 11815627

34. MAR02643
   H2O + apelin-13 <=> phenylalanine + apelin-(1-12)  (extracellular)
   Genes: ACE2
   Evidence: PMID 10969042, 11384769, 11815627

35. Chymase, EC 3.4.21.39
   2 H2O + kinetensin <=> leucine + phenylalanine + kinetensin 1-7  (extracellular)
   Genes: CMA1
   Evidence: PMID 1800960

36. Carboxypeptidase A, EC 3.4.17.1
   H2O + kinetensin <=> leucine + kinetensin 1-8  (extracellular)
   Genes: CPA1 or CPA2 or CPA5 or CPA6
   Evidence: PMID 1800960

37. Carboxypeptidase A, EC 3.4.17.1
   H2O + neuromedin N <=> leucine + neuromedin N(1-4)  (extracellular)
   Genes: CPA1 or CPA2 or CPA5 or CPA6
   Evidence: PMID 1309362

38. Peroxidase, EC 1.11.1.7
   3 H2O2 + 2 Cyanosulfurous Acid Anion => 6 H+ + 2 H2O + 2 sulfite + 2 Cyanate  (cytosol)
   Genes: TPO or PRDX6
   Evidence: PMID 11013238

39. Peroxidase, EC 1.11.1.7
   3 H2O2 + 2 Cyanosulfurous Acid Anion => 6 H+ + 2 H2O + 2 sulfite + 2 Cyanate  (extracellular)
   Genes: LPO
   Evidence: PMID 11013238

40. Peroxidase, EC 1.11.1.7
   3 H2O2 + 2 Cyanosulfurous Acid Anion => 6 H+ + 2 H2O + 2 sulfite + 2 Cyanate  (lysosome)
   Genes: MPO or PRDX6
   Evidence: PMID 11013238

41. Peroxidase, EC 1.11.1.7
   3 H2O2 + 2 Cyanosulfurous Acid Anion => 6 H+ + 2 H2O + 2 sulfite + 2 Cyanate  (nucleus)
   Genes: MPO
   Evidence: PMID 11013238

42. Neurolysin, EC 3.4.24.16
   H2O + neurotensin <=> neurotensin 1-10 + neurotensin 11-13  (mitochondria)
   Genes: NLN
   Evidence: PMID 11284698, 8869556, 9257187

43. Thimet Oligopeptidase, EC 3.4.24.15
   2 H2O + Dynorphin B <=> dynorphin A-(1-5) + Dynorphin B (10-13) + Dynorphin B (6-9)  (cytosol)
   Evidence: PMID 11284698, 8373360

44. 2',3'-Cyclic-Nucleotide 3'-Phosphodiesterase, EC 3.1.4.37
   H2O + 2,3-cyclic-UMP <=> H+ + 3-UMP  (extracellular)
   Genes: CNP
   Evidence: PMID 12225906

45. Steroid 21-Monooxygenase, EC 1.14.99.10
   H+ + NADH + O2 + allopregnanolone => H2O + NAD+ + 21-hydroxyallopregnanolone  (endoplasmic reticulum)
   Genes: CYP21A2
   Evidence: PMID 12376740

46. MAR03039
   H+ + NADH + O2 + 8-Dehydrocholesterol => H2O + NAD+ + 27Alpha-Hydroxy-8-Dehydrocholesterol  (cytosol)
   Evidence: PMID 11254748, 12581873

47. MAR03040
   H+ + NADH + O2 + 8-Dehydrocholesterol => H2O + NAD+ + 27Alpha-Hydroxy-8-Dehydrocholesterol  (mitochondria)
   Genes: CYP27A1
   Evidence: PMID 11254748, 12581873

48. Tripeptidyl-Peptidase I, EC 3.4.14.9
   H2O + neuromedin B <=> neuromedin B(1-3) + neuromedin B(4-10)  (lysosome)
   Genes: TPP1
   Evidence: PMID 12038963

49. Glucuronosyltransferase, EC 2.4.1.17
   UDP-glucuronate + 3-carboxy-alpha-chromanol => UDP + alpha-CEHC-glucuronide  (endoplasmic reticulum)
   Genes: UGT2B10 or UGT2B28 or UGT2B4 or UGT1A6 or UGT2B7 or UGT2B15 or UGT2B17 or UGT2B11 or UGT1A5 or UGT1A9 or UGT1A1 or UGT1A10 or UGT1A3 or UGT1A7 or UGT1A4
   Evidence: PMID 10191290

50. Glucuronosyltransferase, EC 2.4.1.17
   UDP-glucuronate + gamma-carboxyethyl-hydroxychroman => UDP + gamma-CEHC-glucuronide  (endoplasmic reticulum)
   Genes: UGT2B10 or UGT2B28 or UGT2B4 or UGT1A6 or UGT2B7 or UGT2B15 or UGT2B17 or UGT2B11 or UGT1A5 or UGT1A9 or UGT1A1 or UGT1A10 or UGT1A3 or UGT1A7 or UGT1A4
   Evidence: PMID 10191290

51. MAR03126, EC 2.5.1.18
   H2O + 5-Ht-Moduline <=> L-Leucyl-L-Serine + L-Alanyl-L-Leucine  (cytosol)
   Evidence: PMID 10440096

52. Peptidyl-Dipeptidase A, EC 3.4.15.1
   H2O + N-acetyl-seryl-aspartyl-lysyl-proline <=> N-acetyl-seryl-aspartate + lysyl-proline  (extracellular)
   Genes: ACE2 or ACE
   Evidence: PMID 11244003

53. Quinine 3-Monooxygenase, EC 1.14.13.67
   H+ + NADPH + O2 + Diazepam => formaldehyde + H2O + NADP+ + Nordazepam  (cytosol)
   Evidence: PMID 9586962

54. Quinine 3-Monooxygenase, EC 1.14.13.67
   H+ + NADPH + O2 + Diazepam => H2O + NADP+ + formaldehyde + Nordazepam  (endoplasmic reticulum)
   Genes: CYP3A4
   Evidence: PMID 9586962

55. Peroxidase, EC 1.11.1.7
   chloride + H+ + H2O2 <=> H2O + hypochlorite  (extracellular)
   Genes: LPO
   Evidence: PMID 10753880

56. Peroxidase, EC 1.11.1.7
   H+ + nitrite + hypochlorite <=> H2O + nitryl-chloride  (extracellular)
   Genes: LPO
   Evidence: PMID 9450756

57. Peroxidase, EC 1.11.1.7
   H+ + H2O2 + chloride <=> H2O + hypochlorite  (lysosome)
   Genes: MPO or PRDX6
   Evidence: PMID 10753880

58. Peroxidase, EC 1.11.1.7
   H+ + hypochlorite + nitrite <=> H2O + nitryl-chloride  (lysosome)
   Genes: MPO or PRDX6
   Evidence: PMID 9450756

59. Peroxidase, EC 1.11.1.7
   H+ + H2O2 + chloride <=> H2O + hypochlorite  (nucleus)
   Genes: MPO
   Evidence: PMID 10753880

60. Peroxidase, EC 1.11.1.7
   H+ + hypochlorite + nitrite <=> H2O + nitryl-chloride  (nucleus)
   Genes: MPO
   Evidence: PMID 9450756

61. Beta-Glucuronidase, EC 3.2.1.31
   H2O + gamma-CEHC-glucuronide <=> H+ + glucuronate + gamma-carboxyethyl-hydroxychroman  (extracellular)
   Genes: KL
   Evidence: PMID 10191290

62. Beta-Glucuronidase, EC 3.2.1.31
   H2O + alpha-CEHC-glucuronide <=> H+ + glucuronate + 3-carboxy-alpha-chromanol  (extracellular)
   Genes: KL
   Evidence: PMID 10191290, 10690708, 11087858, 11818531

63. Beta-Glucuronidase, EC 3.2.1.31
   H2O + gamma-CEHC-glucuronide <=> glucuronate + H+ + gamma-carboxyethyl-hydroxychroman  (lysosome)
   Genes: GUSB
   Evidence: PMID 10191290

64. Beta-Glucuronidase, EC 3.2.1.31
   H2O + alpha-CEHC-glucuronide <=> glucuronate + H+ + 3-carboxy-alpha-chromanol  (lysosome)
   Genes: GUSB
   Evidence: PMID 10191290, 10690708, 11087858, 11818531

65. Glucuronosyltransferase, EC 2.4.1.17
   UDP-glucuronate + 2-Hydroxyamino-3,8-Dimethylimidazo[4,5-F]Quinoxaline => H+ + UDP + 2-Hydroxyamino-Meiqx-N2-(Beta-1-Glucosiduronyl)-2-Hydroxyamino-3,8-Dimethylimidazo[4,5-F]Quinoxaline  (cytosol)
   Genes: UGT1A1
   Evidence: PMID 10537291

66. Glucuronosyltransferase, EC 2.4.1.17
   UDP-glucuronate + 2-Hydroxyamino-3,8-Dimethylimidazo[4,5-F]Quinoxaline => H+ + UDP + 2-Hydroxyamino-Meiqx-N2-(Beta-1-Glucosiduronyl)-2-Hydroxyamino-3,8-Dimethylimidazo[4,5-F]Quinoxaline  (endoplasmic reticulum)
   Genes: UGT2B10 or UGT2B28 or UGT2B4 or UGT1A6 or UGT2B7 or UGT2B15 or UGT2B17 or UGT2B11 or UGT1A5 or UGT1A9 or UGT1A1 or UGT1A10 or UGT1A3 or UGT1A7 or UGT1A4
   Evidence: PMID 10537291

67. MAR03261
   3 DHA + 5 H+ + 5 O2- => 3 10-peroxy-docosahexaenoate + 4 H2O  (cytosol)
   Evidence: PMID 10694406

68. MAR03914, EC 1.14.13.30
   3-(methylthio)propionic acid <=> Methanethiol + Acrylate  (cytosol)
   Evidence: PMID 479166

69. P-Cresol Sulfate Formation from P-Cresol
   PAPS + P-Cresol => PAP + P-Cresol Sulfate  (cytosol)
   Genes: SULT1A1
   Evidence: PMID 19667173, 22306194

70. Indoxyl Formation from Indole
   H2O + NADP+ + Indole => 2 H+ + NADPH + Indoxyl  (cytosol)
   Genes: CYP2E1
   Evidence: PMID 11808865, 12064372, 21343587

71. Indoxyl Sulfate Formation from Indoxyl
   PAPS + Indoxyl => PAP + Indoxyl Sulfate  (cytosol)
   Genes: SULT1A1
   Evidence: PMID 11808865, 12064372, 21343587

72. Band Membrane Protein-Methyltransferase
   SAM + Band Membrane Protein (Universal, Erythrocyte --> 2.1,3,4.1) <=> H+ + SAH + Band Membrane Protein (Methylated, Universal, Erythrocyte -> 2.1,3,4.1)  (cytosol)
   Evidence: PMID 21749716

73. Oxaloacetate Decarboxylase
   H+ + OAA => CO2 + pyruvate  (cytosol)
   Genes: FAHD1
   Evidence: PMID 25575590

74. Transport of De-Fuc Form of Pa6, Lysosomal
   de-Fuc form of PA6 (wo peptide linkage) [cytosol] <=> de-Fuc form of PA6 (wo peptide linkage) [lysosome]

75. MAR10070
   oxidized dithiothreitol + 3-hydroxy-2-methyl-3-phytyl-2,3-dihydronaphthoquinone => dithiothreitol + 2,3-epoxy-2,3-dihydro-2-methyl-3-phytyl-1,4-naphthoquinone  (cytosol)

76. MAR20110
   H+ + OAA => CO2 + pyruvate  (mitochondria)
   Genes: FAHD1
   Evidence: PMID 25575590

77. MAR20111, EC 2.3.3.9
   acetyl-CoA + glyoxalate + H2O => CoA + H+ + malate  (mitochondria)
   Genes: CLYBL
   Evidence: PMID 24334609

78. MAR20014
   FADH2 + O2 => FAD + H2O2  (peroxisome)
   Genes: ACOX1 or ACOX2 or ACOX3 or DAO or DDO or NOS2 or PAOX or PIPOX or XDH
   Evidence: PMID 30378035

79. MAR20167
   ubiquinone [mitochondria] + FMNH2 [cytosol] <=> FMN [cytosol] + ubiquinol [mitochondria]
   Genes: DHODH
   Evidence: PMID 34428349

80. MAR20168
   [protein]-N6-(lipoyl)lysine [cytosol] => lipoamide [mitochondria]
   Genes: LIPT1
   Evidence: PMID 29987032